AGORA2 Blautia torques ERR1022479: Glycine, serine, alanine, and threonine metabolism
Organism: Blautia torques ERR1022479
14 reactions and 27 genes.

- L-aspartate + ATP → 4-Phospho-L-aspartate + ADP in the cytosol. aspartate kinase, irreversible, encoded by ERR1022479.contigs.RAST.CDS.3019 or ERR1022479.contigs.RAST.CDS.1656 or ERR1022479.contigs.RAST.CDS.3649.
- L-Aspartate 4-semialdehyde + NADP+ + phosphate ⇌ 4-Phospho-L-aspartate + H+ + NADPH in the cytosol. aspartate-semialdehyde dehydrogenase (EC 1.2.1.11), encoded by ERR1022479.contigs.RAST.CDS.3125 or ERR1022479.contigs.RAST.CDS.2964. MetaNetX MNXR832.
- L-homoserine + NAD+ ⇌ L-Aspartate 4-semialdehyde + H+ + NADH in the cytosol. homoserine dehydrogenase (NADH) (EC 1.1.1.3), encoded by ERR1022479.contigs.RAST.CDS.2300 or ERR1022479.contigs.RAST.CDS.4489 or ERR1022479.contigs.RAST.CDS.1848. MetaNetX MNXR3044.
- L-homoserine + NADP+ ⇌ L-Aspartate 4-semialdehyde + H+ + NADPH in the cytosol. homoserine dehydrogenase (NADPH) (EC 1.1.1.3), encoded by ERR1022479.contigs.RAST.CDS.2300 or ERR1022479.contigs.RAST.CDS.4489 or ERR1022479.contigs.RAST.CDS.1848. MetaNetX MNXR3045.
- ATP + L-homoserine → ADP + H+ + O-phosphonato-L-homoserine(2-) in the cytosol. homoserine kinase (EC 2.7.1.39), encoded by ERR1022479.contigs.RAST.CDS.3814 or ERR1022479.contigs.RAST.CDS.1771. Rhea 13988; KEGG R01771; MetaNetX MNXR100737.
- H2O + O-phosphonato-L-homoserine(2-) → phosphate + L-threonine in the cytosol. Threonine Synthase (EC 4.2.3.1), encoded by ERR1022479.contigs.RAST.CDS.3127 or ERR1022479.contigs.RAST.CDS.1524. KEGG R01466; MetaNetX MNXR104846.
- L-threonine → Acetaldehyde + Glycine in the cytosol. Threonine aldolase, encoded by ERR1022479.contigs.RAST.CDS.3164 or ERR1022479.contigs.RAST.CDS.5611.
- L-serine + 5,6,7,8-Tetrahydrofolate ⇌ Glycine + H2O + 5,10-Methylenetetrahydrofolate in the cytosol. Glycine Hydroxymethyltransferase, Reversible (EC 2.1.2.1), encoded by ERR1022479.contigs.RAST.CDS.4613 or ERR1022479.contigs.RAST.CDS.5455. Rhea 15484; KEGG R00945; MetaNetX MNXR100142.
- NAD+ + L-threonine → L-2-amino-3-oxobutanoic acid + H+ + NADH in the cytosol. L-threonine dehydrogenase (EC 1.1.1.103), encoded by ERR1022479.contigs.RAST.CDS.4252. MetaNetX MNXR69968.
- L-threonine → 2-Oxobutanoate + Ammonium in the cytosol. L-Threonine Deaminase (EC 4.3.1.19), encoded by ERR1022479.contigs.RAST.CDS.3989 or ERR1022479.contigs.RAST.CDS.4591. KEGG R00996; MetaNetX MNXR104714.
- 3-Phospho-D-glycerate + NAD+ ⇌ 3-phosphonatooxypyruvate(3-) + H+ + NADH in the cytosol. 3-Phospho-D-glycerateNAD+ 2-oxidoreductase (EC 1.1.1.95), encoded by ERR1022479.contigs.RAST.CDS.4366 or ERR1022479.contigs.RAST.CDS.4832 or ERR1022479.contigs.RAST.CDS.2706 or ERR1022479.contigs.RAST.CDS.2571 or ERR1022479.contigs.RAST.CDS.5206. MetaNetX MNXR4184.
- 3-phosphonatooxypyruvate(3-) + L-glutamate → 2-Oxoglutarate + O-Phospho-L-serine in the cytosol. Phosphoserine Transaminase (EC 2.6.1.52), encoded by ERR1022479.contigs.RAST.CDS.4833 or ERR1022479.contigs.RAST.CDS.2707. Rhea 14332; KEGG R04173; MetaNetX MNXR103225.
- H2O + O-Phospho-L-serine → phosphate + L-serine in the cytosol. Phosphoserine Phosphatase (L-Serine) (EC 3.1.3.3), encoded by ERR1022479.contigs.RAST.CDS.3814. Rhea 21211; KEGG R00582; MetaNetX MNXR103260.
- H2O + O2 + Sarcosine → formaldehyde + Glycine + Hydrogen peroxide in the cytosol. sarcosine oxidase (EC 1.5.3.1), encoded by ERR1022479.contigs.RAST.CDS.3571 and unknown gene. MetaNetX MNXR4772.